Pathway: D-Amino acid metabolism - Acinetobacter sp. TGL-Y2
KEGG pathway acv00470
Organism: Acinetobacter sp. TGL-Y2 (Prokaryotes > Bacteria > other Gammaproteobacteria > Acinetobacter)
Projected from a reference pathway through KEGG orthologs, so not all of it need apply to this organism.
Class: Metabolism > Metabolism of other amino acids

Reactions:
  L-Arginine <=> D-Arginine (R00567, EC 5.1.1.10). Catalysed by amino-acid racemase: AMD27_11180.
  L-Alanine <=> D-Alanine (R00401, EC 5.1.1.1). Catalysed by alanine racemase: AMD27_03485, AMD27_06720.
  D-Alanine => D-Alanyl-D-alanine. ATP + 2 D-Alanine <=> ADP + Orthophosphate + D-Alanyl-D-alanine (R01150, EC 6.3.2.4). Catalysed by D-alanine-D-alanine ligase: AMD27_15320.
  L-Glutamine <=> D-Glutamine (R00579, EC 5.1.1.10). Catalysed by amino-acid racemase: AMD27_11180.
  D-Glutamine => D-Glutamate. D-Glutamine + H2O <=> D-Glutamate + Ammonia (R01579, EC 3.5.1.2, 3.5.1.38). Catalysed by glutaminase: AMD27_04065; glutamin-(asparagin-)ase: AMD27_06455.
  D-Glutamate => UDP-N-acetylmuramoyl-L-alanyl-D-glutamate. ATP + UDP-N-acetylmuramoyl-L-alanine + D-Glutamate <=> ADP + Orthophosphate + UDP-N-acetylmuramoyl-L-alanyl-D-glutamate (R02783, EC 6.3.2.9). Catalysed by UDP-N-acetylmuramoylalanine--D-glutamate ligase: murD (AMD27_01045).
  L-Glutamate <=> D-Glutamate (R00260, EC 5.1.1.3). Catalysed by glutamate racemase: AMD27_14380.
  L-Serine <=> D-Serine (R00589, EC 5.1.1.10). Catalysed by amino-acid racemase: AMD27_11180.
  L-Ornithine <=> D-Ornithine (R00672, EC 5.1.1.10). Catalysed by amino-acid racemase: AMD27_11180.
  D-Phenylalanine => Phenylpyruvate. D-Phenylalanine + H2O + Quinone <=> Phenylpyruvate + Ammonia + Hydroquinone (R01374, EC 1.4.5.1). Catalysed by D-amino-acid dehydrogenase: AMD27_03480, AMD27_09105, AMD27_09115.
  L-Cysteine <=> D-Cysteine (R00903, EC 5.1.1.10). Catalysed by amino-acid racemase: AMD27_11180.
  LL-2,6-Diaminoheptanedioate <=> meso-2,6-Diaminoheptanedioate (R02735, EC 5.1.1.7). Catalysed by diaminopimelate epimerase: dapF (AMD27_11140).
  meso-2,6-Diaminoheptanedioate => L-Lysine. meso-2,6-Diaminoheptanedioate <=> L-Lysine + CO2 (R00451, EC 4.1.1.20). Catalysed by diaminopimelate decarboxylase: AMD27_11145.
  L-Lysine <=> D-Lysine (R00460, EC 5.1.1.10). Catalysed by amino-acid racemase: AMD27_11180.
